Fatty acid elongation in an organism or community that the file does not name
Subsystem of MEint2297 (celawson87/reverseEcology), a genome-scale metabolic model of an organism or community that the file does not name. It holds 12 reactions and 2 genes.
The model file names no subsystems; reactions are grouped by the subsystem or pathway that their identifiers have in BiGG, VMH, KEGG or MetaCyc, so a group may be only a fragment of its pathway.

reaction | equation | compartment | EC | gene rule | PMID
rxn03241_c: (S)-3-Hydroxytetradecanoyl-CoA hydro-lyase | (S)-3-Hydroxytetradecanoyl-CoA ⇌ (2E)-Tetradecenoyl-CoA + H2O | cytosol | 4.2.1.17, 4.2.1.74 | MEint2297_CDS_1944 | -
rxn06510_c: Lauroyl-CoA:acetyl-CoA C-acyltransferase | Acetyl-CoA + Lauroyl-CoA ⇌ CoA + 3-Oxotetradecanoyl-CoA | cytosol | 2.3.1.16 | MEint2297_CDS_1628 | -
rxn03245_c: (S)-Hydroxydecanoyl-CoA hydro-lyase | (S)-Hydroxydecanoyl-CoA ⇌ (2E)-Decenoyl-CoA + H2O | cytosol | 4.2.1.17, 4.2.1.74 | MEint2297_CDS_1944 | -
rxn02911_c: (S)-3-Hydroxydodecanoyl-CoA hydro-lyase | (S)-3-Hydroxydodecanoyl-CoA ⇌ (2E)-Dodecenoyl-CoA + H2O | cytosol | 4.2.1.17, 4.2.1.74 | MEint2297_CDS_1944 | -
rxn03248_c: Hexanoyl-CoA:acetyl-CoA C-acyltransferase | Hexanoyl-CoA + Acetyl-CoA ⇌ CoA + 3-Oxooctanoyl-CoA | cytosol | 2.3.1.16 | MEint2297_CDS_1628 | -
rxn03250_c: (S)-Hydroxyhexanoyl-CoA hydro-lyase | (S)-Hydroxyhexanoyl-CoA ⇌ (2E)-Hexenoyl-CoA + H2O | cytosol | 4.2.1.-, 4.2.1.17, 4.2.1.74 | MEint2297_CDS_1944 | -
rxn02804_c: myristoyl-CoA:acetylCoA C-myristoyltransferase | Myristoyl-CoA + Acetyl-CoA ⇌ 3-Oxopalmitoyl-CoA + CoA | cytosol | 2.3.1.155, 2.3.1.16 | MEint2297_CDS_1628 | -
rxn00874_c: Acetyl-CoA:acetyl-CoA C-acetyltransferase | Acetyl-CoA + Butyryl-CoA ⇌ CoA + 3-Oxohexanoyl-CoA | cytosol | 2.3.1.16, 2.3.1.9 | MEint2297_CDS_1628 | -
rxn03240_c: (S)-3-Hydroxyhexadecanoyl-CoA hydro-lyase | (S)-3-Hydroxyhexadecanoyl-CoA ⇌ H2O + (2E)-Hexadecenoyl-CoA | cytosol | 4.2.1.17, 4.2.1.74 | MEint2297_CDS_1944 | -
rxn03243_c: Decanoyl-CoA:acetyl-CoA C-acyltransferase | Decanoyl-CoA + Acetyl-CoA ⇌ CoA + 3-Oxododecanoyl-CoA | cytosol | 2.3.1.16 | MEint2297_CDS_1628 | -
rxn03247_c: (S)-Hydroxyoctanoyl-CoA hydro-lyase | (S)-Hydroxyoctanoyl-CoA ⇌ (2E)-Octenoyl-CoA + H2O | cytosol | 4.2.1.17, 4.2.1.74 | MEint2297_CDS_1944 | -
rxn02680_c: Octanoyl-CoA:acetyl-CoA C-acyltransferase | Acetyl-CoA + Octanoyl-CoA ⇌ 3-Oxodecanoyl-CoA + CoA | cytosol | 2.3.1.16 | MEint2297_CDS_1628 | -

Genes: MEint2297_CDS_1944, MEint2297_CDS_1628